Lactobacillus johnsonii strain W1 (Tjmoutinho/Lactobacillus): Pyrimidine metabolism
Organism: Lactobacillus johnsonii
36 reactions and 34 genes.
The model file names no subsystems; reactions are grouped by the subsystem or pathway that their identifiers have in BiGG, VMH, KEGG or MetaCyc, so a group may be only a fragment of its pathway.

- ATP + CMP + H+ <-> ADP + CDP in the cytosol. ATP:CMP phosphotransferase (EC 2.7.4.14, 2.7.4.25), encoded by 33959_._153_._peg_._219.
- CDP + trdrd -> H2O + dCDP + trdox in the cytosol. 2'-Deoxycytidine diphosphate:oxidized-thioredoxin 2'-oxidoreductase (EC 1.17.4.1), encoded by 33959_._153_._peg_._299.
- ATP + H+ + dCMP <-> ADP + dCDP in the cytosol. ATP:dCMP phosphotransferase (EC 2.7.4.14, 2.7.4.25), encoded by 33959_._153_._peg_._219.
- NADPH + H+ + trdox <-> NADP + trdrd in the cytosol. NADPH:oxidized-thioredoxin oxidoreductase (EC 1.6.4.5, 1.8.1.9), encoded by 33959_._153_._peg_._1544 or 33959_._153_._peg_._338.
- CTP + trdrd -> H2O + dCTP + trdox in the cytosol. 2'-Deoxyuridine 5'-triphosphate:oxydized-thioredoxin 2'-oxidoreductase (EC 1.17.4.2), encoded by 33959_._153_._peg_._476.
- UTP + trdrd -> H2O + dUTP + trdox in the cytosol. 2'-Deoxyuridine 5'-triphosphate:oxydized-thioredoxin 2'-oxidoreductase (EC 1.17.4.2), encoded by 33959_._153_._peg_._476.
- H2O + dUTP -> PPi + 2 H+ + dUMP in the cytosol. dUTP nucleotidohydrolase (EC 3.6.1.19, 3.6.1.23), encoded by 33959_._153_._peg_._582.
- ATP + Deoxyuridine <-> ADP + H+ + dUMP in the cytosol. ATP:deoxyuridine 5'-phosphotransferase (EC 2.7.1.21), encoded by 33959_._153_._peg_._1614.
- ATP + H+ + dUMP <-> ADP + dUDP in the cytosol. ATP:dUMP phosphotransferase (EC 2.7.4.4, 2.7.4.9), encoded by 33959_._153_._peg_._1010.
- 5-10-Methylenetetrahydrofolate + dUMP -> dTMP + Dihydrofolate in the cytosol. 5,10-Methylenetetrahydrofolate:dUMP C-methyltransferase (EC 2.1.1.45), encoded by 33959_._153_._peg_._937.
- ATP + Thymidine <-> ADP + H+ + dTMP in the cytosol. ATP:thymidine 5'-phosphotransferase (EC 2.7.1.21), encoded by 33959_._153_._peg_._1614.
- ATP + H+ + dTMP <-> ADP + dTDP in the cytosol. ATP:dTMP phosphotransferase (EC 2.7.4.12, 2.7.4.13, 2.7.4.9), encoded by 33959_._153_._peg_._615.
- UDP + trdrd -> H2O + dUDP + trdox in the cytosol. 2'-Deoxyuridine 5'-diphosphate:oxidized-thioredoxin 2'-oxidoreductase (EC 1.17.4.1), encoded by 33959_._153_._peg_._299.
- H2O + H+ + dCMP -> NH3 + dUMP in the cytosol. dCMP aminohydrolase (EC 3.5.4.12), encoded by 33959_._153_._peg_._406.
- PRPP + Orotate -> PPi + H+ + Orotidylic acid in the cytosol. Orotidine-5'-phosphate:diphosphate phospho-alpha-D-ribosyl-transferase (EC 2.4.2.10), encoded by 33959_._153_._peg_._81.
- H+ + Orotidylic acid -> CO2 + UMP in the cytosol. orotidine-5'-phosphate carboxy-lyase (UMP-forming) (EC 4.1.1.23), encoded by 33959_._153_._peg_._80.
- GTP + Uridine <-> GDP + H+ + UMP in the cytosol. GTP:uridine 5'-phosphotransferase (EC 2.7.1.48), encoded by 33959_._153_._peg_._1125.
- ATP + H+ + UMP <-> ADP + UDP in the cytosol. ATP:UMP phosphotransferase (EC 2.7.4.14, 2.7.4.22, 2.7.4.4), encoded by 33959_._153_._peg_._1946 or 33959_._153_._peg_._1010.
- ATP + Uridine <-> ADP + H+ + UMP in the cytosol. ATP:uridine 5'-phosphotransferase (EC 2.7.1.48), encoded by 33959_._153_._peg_._1125.
- ITP + Uridine <-> H+ + IDP + UMP in the cytosol. ITP:uridine 5'-phosphotransferase (EC 2.7.1.48), encoded by 33959_._153_._peg_._1125.
- ITP + Cytidine <-> CMP + H+ + IDP in the cytosol. ITP:cytidine 5'-phosphotransferase (EC 2.7.1.48), encoded by 33959_._153_._peg_._219.
- H2O + S-Dihydroorotate <-> H+ + N-Carbamoyl-L-aspartate in the cytosol. (S)-Dihydroorotate amidohydrolase (EC 3.5.2.3), encoded by 33959_._153_._peg_._76.
- GTP + Cytidine <-> GDP + CMP + H+ in the cytosol. GTP:cytidine 5'-phosphotransferase (EC 2.7.1.-, 2.7.1.48), encoded by 33959_._153_._peg_._1125.
- H2O + 2',3'-Cyclic CMP -> H+ + 3'-CMP in the cytosol. 2',3'-Cyclic CMP 3'-nucleotidohydrolase (EC 3.1.4.16), encoded by 33959_._153_._peg_._232.
- H2O + 2',3'-Cyclic UMP -> H+ + 3'-UMP in the cytosol. 2',3'-Cyclic UMP 3'-nucleotidohydrolase (EC 3.1.4.16), encoded by 33959_._153_._peg_._232.
- H2O + ATP + L-Glutamine + UTP -> ADP + Phosphate + L-Glutamate + CTP + 2 H+ in the cytosol. UTP:L-glutamine amido-ligase (ADP-forming) (EC 6.3.4.2), encoded by 33959_._153_._peg_._382.
- ATP + NH3 + UTP <-> ADP + Phosphate + CTP + 2 H+ in the cytosol. UTP:ammonia ligase(ADP-forming) (EC 6.3.4.2), encoded by 33959_._153_._peg_._382.
- H2O + 2 ATP + L-Glutamine + H2CO3 -> 2 ADP + Phosphate + L-Glutamate + 2 H+ + Carbamoylphosphate in the cytosol. hydrogen-carbonate:L-glutamine amido-ligase (ADP-forming, carbamate-phosphorylating) (EC 6.3.5.5), encoded by (33959_._153_._peg_._1322 or 33959_._153_._peg_._74) and (33959_._153_._peg_._1323 or 33959_._153_._peg_._75).
- L-Aspartate + Carbamoylphosphate -> Phosphate + H+ + N-Carbamoyl-L-aspartate in the cytosol. Carbamoyl-phosphate:L-aspartate carbamoyltransferase (EC 2.1.3.2), encoded by 33959_._153_._peg_._77.
- ATP + Cytidine <-> ADP + CMP + H+ in the cytosol. ATP:cytidine 5'-phosphotransferase (EC 2.7.1.-, 2.7.1.213, 2.7.1.48), encoded by 33959_._153_._peg_._1125.
- UTP + Cytidine <-> UDP + CMP + H+ in the cytosol. UTP:cytidine 5'-phosphotransferase (EC 2.7.1.48), encoded by 33959_._153_._peg_._1125.
- H2O + H+ + Deoxycytidine -> NH3 + Deoxyuridine in the cytosol. Deoxycytidine aminohydrolase (EC 3.5.4.14, 3.5.4.5), encoded by 33959_._153_._peg_._1017 or 33959_._153_._peg_._27.
- H2O + H+ + Cytidine -> NH3 + Uridine in the cytosol. Cytidine aminohydrolase (EC 3.5.4.5), encoded by 33959_._153_._peg_._1017 or 33959_._153_._peg_._27.
- Phosphate + Uridine <-> Uracil + Ribose 1-phosphate in the cytosol. Uridine:phosphate alpha-D-ribosyltransferase (EC 2.4.2.2, 2.4.2.3), encoded by 33959_._153_._peg_._29 or 33959_._153_._peg_._30 or 33959_._153_._peg_._31.
- Uracil + ribose-5-phosphate -> H2O + Pseudouridine 5'-phosphate in the cytosol. uracil hydro-lyase (adding D-ribose 5-phosphate;pseudouridine-5'-phosphate-forming) (EC 3.2.-.-, 4.2.1.70), encoded by 33959_._153_._peg_._1324 and 33959_._153_._peg_._1642 and 33959_._153_._peg_._222.
- Uracil + PRPP -> PPi + H+ + UMP in the cytosol. UMP:diphosphate phospho-alpha-D-ribosyltransferase (EC 2.4.2.9), encoded by (33959_._153_._peg_._73 or 33959_._153_._peg_._78) and 33959_._153_._peg_._1618.

Genes: 33959_._153_._peg_._219, 33959_._153_._peg_._476, 33959_._153_._peg_._80, 33959_._153_._peg_._406, 33959_._153_._peg_._81, 33959_._153_._peg_._76, 33959_._153_._peg_._1125, 33959_._153_._peg_._232, 33959_._153_._peg_._1614, 33959_._153_._peg_._1324, 33959_._153_._peg_._1642, 33959_._153_._peg_._222, 33959_._153_._peg_._73, 33959_._153_._peg_._78, 33959_._153_._peg_._1618, 33959_._153_._peg_._382, 33959_._153_._peg_._77, 33959_._153_._peg_._1322, 33959_._153_._peg_._74, 33959_._153_._peg_._1323, 33959_._153_._peg_._75, 33959_._153_._peg_._29, 33959_._153_._peg_._30, 33959_._153_._peg_._31, 33959_._153_._peg_._1010, 33959_._153_._peg_._1017, 33959_._153_._peg_._27, 33959_._153_._peg_._299, 33959_._153_._peg_._1946, 33959_._153_._peg_._582, 33959_._153_._peg_._615, 33959_._153_._peg_._1544, 33959_._153_._peg_._338, 33959_._153_._peg_._937